Lipoic acid metabolism - Hymenobacter sp. NBH84
KEGG pathway hyme00785
Organism: Hymenobacter sp. NBH84
The steps and any description are KEGG's general ones. This genome's genes are matched to them by orthology.
Only part of this genome's gene assignments is listed here.
Class: Metabolism > Metabolism of cofactors and vitamins

Glycine cleavage system (module M00621, partly present):
1) Glycine + Lipoylprotein => [Protein]-S8-aminomethyldihydrolipoyllysine + CO2. Reaction R03425.
2) [Protein]-S8-aminomethyldihydrolipoyllysine + Tetrahydrofolate <=> Dihydrolipoylprotein + 5,10-Methylenetetrahydrofolate + Ammonia (R04125, EC 2.1.2.10). Catalysed by glycine cleavage system T protein (aminomethyltransferase): gcvT (F1C16_12775).
3) Dihydrolipoylprotein <=> Lipoylprotein. Dihydrolipoylprotein + NAD+ <=> Lipoylprotein + NADH + H+ (R03815, EC 1.8.1.4). Catalysed by dihydrolipoyl dehydrogenase: lpdA (F1C16_11855), lpdA (F1C16_17050), lpdA (F1C16_21015).
4) From the substrate of step 2: Glycine + Tetrahydrofolate => Ammonia + 5,10-Methylenetetrahydrofolate. Glycine + Tetrahydrofolate + NAD+ <=> 5,10-Methylenetetrahydrofolate + Ammonia + CO2 + NADH + H+ (R01221, EC 1.4.1.27). Catalysed by dihydrolipoyl dehydrogenase: lpdA; glycine cleavage system T protein (aminomethyltransferase): gcvT.

Further reactions:
  Enzyme N6-(dihydrolipoyl)lysine <=> Enzyme N6-(lipoyl)lysine. Enzyme N6-(dihydrolipoyl)lysine + NAD+ <=> Enzyme N6-(lipoyl)lysine + NADH + H+ (R07618, EC 1.8.1.4). Catalysed by dihydrolipoyl dehydrogenase: lpdA.
